AGORA2 Streptococcus sanguinis SK150: Pyruvate metabolism
Organism: Streptococcus sanguinis SK150
20 reactions and 37 genes.

- Acetate + ATP <=> Acetyl phosphate + ADP in the cytosol. acetate kinase (EC 2.7.2.1), encoded by WP_002910464.1 or HMPREF9383_RS00240 or DQM63_RS10520 [WP_002901705.1].
- Acetyl-CoA + hydrogenphosphate <=> Acetyl phosphate + Coenzyme A in the cytosol. phosphotransacetylase (EC 2.3.1.8), encoded by HMPREF9383_RS04960 or WP_002909705.1.
- (R)-Acetoin <=> (S)-Acetoin in the cytosol. (R)-Acetoin racemase, encoded by HMPREF9383_RS09120 or WP_002908648.1.
- D-Glyceraldehyde + proton + Nicotinamide adenine dinucleotide - reduced <=> Glycerol + Nicotinamide adenine dinucleotide in the cytosol. alcohol dehydrogenase (glycerol) (EC 1.1.1.1), encoded by WP_002896393.1 or HMPREF9383_RS09945 or HMPREF9383_RS01680 or HMPREF9383_RS03635 or HMPREF9383_RS08050.
- enol-Oxaloacetate <=> Acetylenedicarboxylate + Water in the cytosol. 2-Hydroxyethylenedicarboxylate hydro-lyase, encoded by WP_002910503.1.
- Acetylenedicarboxylate + Water + proton <=> Carbon dioxide + Pyruvate in the cytosol. acetylenedicarboxylate carboxy-lyase (pyruvate-forming), encoded by WP_002910503.1.
- 2-Oxobutanoate + proton + Pyruvate => (S)-2-Aceto-2-hydroxybutanoate + Carbon dioxide in the cytosol. 2-aceto-2-hydroxybutanoate synthase (EC 2.2.1.6), encoded by WP_002908845.1.
- Coenzyme A + Pyruvate => Acetyl-CoA + Formate in the cytosol. pyruvate formate lyase (EC 2.3.1.54), encoded by (HMPREF9383_RS00860 or HMPREF9383_RS00640) or (HMPREF9383_RS07290 or HMPREF9383_RS00605).
- Acetaldehyde + Coenzyme A + Nicotinamide adenine dinucleotide <=> Acetyl-CoA + proton + Nicotinamide adenine dinucleotide - reduced in the cytosol. acetaldehyde dehydrogenase (acetylating) (EC 1.2.1.10), encoded by WP_002901059.1 or (HMPREF9383_RS01725 or HMPREF9383_RS09945).
- Acetyl-CoA + Carboxybiotin-carboxyl-carrier protein => Holocarboxylase (biotin covalent bound to Lys residue of apoC) + Malonyl-CoA in the cytosol. Acetyl-CoA:carbon-dioxide ligase (ADP-forming) (EC 6.4.1.2), encoded by HMPREF9383_RS08115 and HMPREF9383_RS08110.
- proton + O2 + hydrogenphosphate + Pyruvate => Acetyl phosphate + Carbon dioxide + Hydrogen peroxide in the cytosol. pyruvate oxidase (EC 1.2.3.3), encoded by WP_002910638.1 or HMPREF9383_RS01085.
- L-lactate => Acetaldehyde + Formate in the cytosol. S lactate acetaldehyde lyase formate forming, encoded by HMPREF9383_RS04160.
- 2 Ferricytochrome c + L-lactate => 2 Ferrocytochrome C + 2 proton + Pyruvate in the cytosol. L-Lactate dehydrogenase, irreversible, encoded by HMPREF9383_RS05030 or WP_002909689.1.
- L-lactate + Ubiquinone-8 => Pyruvate + Ubiquinol-8 in the cytosol. L-Lactate dehydrogenase (ubiquinone) (EC 1.1.2.3), encoded by WP_002909689.1 or HMPREF9383_RS05030.
- L-lactate + Menaquinone 8 => Menaquinol 8 + Pyruvate in the cytosol. L-Lactate dehydrogenase (menaquinone) (EC 1.1.2.3), encoded by HMPREF9383_RS05030 or WP_002909689.1.
- proton + Oxaloacetate + hydrogenphosphate <=> Carbon dioxide + Water + Phosphoenolpyruvate in the cytosol. phosphoenolpyruvate carboxylase, reversible (EC 4.1.1.31), encoded by WP_002909336.1 or HMPREF9383_RS06300.
- glycerone + Phosphoenolpyruvate => Dihydroxyacetone phosphate + Pyruvate in the cytosol. Dihydroxyacetone phosphotransferase (EC 2.7.1.121), encoded by HMPREF9383_RS10035 or HMPREF9383_RS10035 or HMPREF9383_RS10040 or HMPREF9383_RS10045.
- Acetate + Diphosphate => Acetyl phosphate + hydrogenphosphate in the cytosol. Pyrophosphate:acetate phosphotransferase, encoded by WP_032912492.1 or HMPREF9383_RS02730.
- Water + (R)-S-lactoylglutathionate(1-) => Reduced glutathione + proton + D-lactate in the cytosol. Hydroxyacylglutathione Hydrolase (EC 3.1.2.6), encoded by HMPREF9383_RS03415.
- Reduced glutathione + methylglyoxal => (R)-S-lactoylglutathionate(1-) in the cytosol. Lactoylglutathione Lyase (EC 4.4.1.5), encoded by gloA [WP_002895748.1] or HMPREF9383_RS03825.